# Metabolic pathways - Peptoniphilus sp. ING2-D1G (part 4 of 4)
KEGG pathway ped01100
Organism: Peptoniphilus sp. ING2-D1G (Prokaryotes > Bacteria > other Bacillota > Peptoniphilus)
The steps and any description are KEGG's general ones. This genome's genes are matched to them by orthology.

Further reactions:
* UDP-N-acetylmuramoyl-L-alanyl-gamma-D-glutamyl-meso-2,6-diaminopimelate <=> UDP-N-acetylmuramoyl-L-alanyl-D-glutamyl-6-carboxy-L-lysyl-D-alanyl-D-alanine. ATP + UDP-N-acetylmuramoyl-L-alanyl-gamma-D-glutamyl-meso-2,6-diaminopimelate + D-Alanyl-D-alanine <=> ADP + Orthophosphate + UDP-N-acetylmuramoyl-L-alanyl-D-glutamyl-6-carboxy-L-lysyl-D-alanyl-D-alanine (R04617, EC 6.3.2.10). Catalysed by UDP-N-acetylmuramoyl-tripeptide--D-alanyl-D-alanine ligase: ING2D1G_0419.
* UDP-N-acetylmuramoyl-L-alanyl-D-glutamyl-6-carboxy-L-lysyl-D-alanyl-D-alanine <=> Undecaprenyl-diphospho-N-acetylmuramoyl-L-alanyl-D-glutamyl-meso-2,6-diaminopimeloyl-D-alanyl-D-alanine. UDP-N-acetylmuramoyl-L-alanyl-D-glutamyl-6-carboxy-L-lysyl-D-alanyl-D-alanine + di-trans,poly-cis-Undecaprenyl phosphate <=> UMP + Undecaprenyl-diphospho-N-acetylmuramoyl-L-alanyl-D-glutamyl-meso-2,6-diaminopimeloyl-D-alanyl-D-alanine (R05630, EC 2.7.8.13). Catalysed by phospho-N-acetylmuramoyl-pentapeptide-transferase: mraY (ING2D1G_0576).
* Undecaprenyl-diphospho-N-acetylmuramoyl-L-alanyl-D-glutamyl-meso-2,6-diaminopimeloyl-D-alanyl-D-alanine <=> Undecaprenyl-diphospho-N-acetylmuramoyl-(N-acetylglucosamine)-L-alanyl-D-glutamyl-meso-2,6-diaminopimeloyl-D-alanyl-D-alanine. Undecaprenyl-diphospho-N-acetylmuramoyl-L-alanyl-D-glutamyl-meso-2,6-diaminopimeloyl-D-alanyl-D-alanine + UDP-N-acetyl-alpha-D-glucosamine <=> Undecaprenyl-diphospho-N-acetylmuramoyl-(N-acetylglucosamine)-L-alanyl-D-glutamyl-meso-2,6-diaminopimeloyl-D-alanyl-D-alanine + UDP (R05032, EC 2.4.1.227). Catalysed by UDP-N-acetylglucosamine--N-acetylmuramyl-(pentapeptide) pyrophosphoryl-undecaprenol N-acetylglucosamine transferase: murG (ING2D1G_0579).
* D-Glucuronolactone <=> D-Glucarate. D-Glucuronolactone + NAD+ + 2 H2O <=> D-Glucarate + NADH + H+ (R02957, EC 1.2.1.3). Catalysed by aldehyde dehydrogenase (NAD+): ywdH.
* Indole-3-acetaldehyde <=> Indole-3-acetate. Indole-3-acetaldehyde + NAD+ + H2O <=> Indole-3-acetate + NADH + H+ (R02678, EC 1.2.1.3). Catalysed by aldehyde dehydrogenase (NAD+): ywdH.
* (Indol-3-yl)acetamide <=> Indole-3-acetate. (Indol-3-yl)acetamide + H2O <=> Indole-3-acetate + Ammonia (R03096, EC 3.5.1.4). Catalysed by amidase: ING2D1G_0115, ING2D1G_0625.
* Phenylacetyl-CoA <=> Phenylacetic acid. Phenylacetyl-CoA + H2O <=> Phenylacetic acid + CoA (R09840, EC 3.1.2.-). Catalysed by acyl-CoA thioesterase: ING2D1G_1180.
* Nicotinate D-ribonucleotide <=> Nicotinate. Nicotinate D-ribonucleotide + Diphosphate + ADP + Orthophosphate <=> Nicotinate + 5-Phospho-alpha-D-ribose 1-diphosphate + ATP + H2O + H+ (R01724, EC 6.3.4.21). Catalysed by nicotinate phosphoribosyltransferase: pncB (ING2D1G_1332).
* Nicotinate <=> Nicotinamide. Nicotinamide + H2O <=> Nicotinate + Ammonia (R01268, EC 3.5.1.19). Catalysed by nicotinamidase/pyrazinamidase: ING2D1G_0042.
* Nicotinate D-ribonucleotide <=> Nicotinate D-ribonucleoside. Nicotinate D-ribonucleotide + H2O <=> Nicotinate D-ribonucleoside + Orthophosphate (R03346, EC 3.1.3.5). Catalysed by 5'/3'-nucleotidase: surE.
* Nicotinate D-ribonucleoside <=> Nicotinate. Nicotinate D-ribonucleoside + Orthophosphate <=> Nicotinate + alpha-D-Ribose 1-phosphate + H+ (R02295, EC 2.4.2.1). Catalysed by purine-nucleoside phosphorylase: punA.
* NAD+ <=> NADP+. ATP + NAD+ <=> ADP + NADP+ (R00104, EC 2.7.1.23). Catalysed by NAD+ kinase: ppnK (ING2D1G_0516).
* NAD+ <=> Nicotinamide. NAD+ + Histone N6-acetyl-L-lysine + H2O <=> Nicotinamide + Histone-L-lysine + O-Acetyl-ADP-ribose + H+ (R10633, EC 2.3.1.286). Catalysed by NAD-dependent protein deacetylase/lipoamidase: cobB2 (ING2D1G_0651).
* NAD+ <=> Nicotinamide. NAD+ + Protein N6-acetyl-L-lysine + H2O <=> Nicotinamide + Protein lysine + O-Acetyl-ADP-ribose + H+ (R10634, EC 2.3.1.286). Catalysed by NAD-dependent protein deacetylase/lipoamidase: cobB2.
* dGDP <=> dGTP. dGTP + Pyruvate <=> dGDP + Phosphoenolpyruvate (R01858, EC 2.7.1.40). Catalysed by pyruvate kinase: pyk.
* dGDP <=> dGMP. ATP + dGMP <=> ADP + dGDP (R02090, EC 2.7.4.8). Catalysed by guanylate kinase: gmk, ING2D1G_1267.
* dCDP <=> dCMP. ATP + dCMP <=> ADP + dCDP (R01665, EC 2.7.4.25). Catalysed by CMP/dCMP kinase: cmk.
* L-Alanine <=> D-Alanine (R00401, EC 5.1.1.1). Catalysed by alanine racemase: ING2D1G_0902.
* L-Citrulline <=> L-Arginine. L-Arginine + H2O <=> L-Citrulline + Ammonia (R00552, EC 3.5.3.6). Catalysed by arginine deiminase: arcA (ING2D1G_0947).
* 4-Guanidinobutanamide <=> 4-Guanidinobutanoate. 4-Guanidinobutanamide + H2O <=> 4-Guanidinobutanoate + Ammonia (R03180, EC 3.5.1.4). Catalysed by amidase: ING2D1G_0115, ING2D1G_0625.
* O-Phospho-L-serine <=> L-Cysteine. O-Phospho-L-serine + Hydrogen sulfide <=> L-Cysteine + Orthophosphate (R07274, EC 2.5.1.47). Catalysed by cysteine synthase: ING2D1G_1126.
* Thymine <=> Thymidine. Thymidine + Orthophosphate <=> Thymine + 2-Deoxy-D-ribose 1-phosphate (R01570, EC 2.4.2.2). Catalysed by pyrimidine-nucleoside phosphorylase: pdp.
* dTTP <=> dTMP. dTTP + H2O <=> dTMP + Diphosphate (R11323, EC 3.6.1.-). Catalysed by nucleoside triphosphate pyrophosphatase: ING2D1G_0238.
* Thymidine <=> dTMP. dTMP + H2O <=> Thymidine + Orthophosphate (R01569, EC 3.1.3.5). Catalysed by 5'/3'-nucleotidase: surE.
* Biotin <=> Biotinyl-5'-AMP. ATP + Biotin <=> Diphosphate + Biotinyl-5'-AMP (R01074, EC 6.3.4.15). Catalysed by BirA family transcriptional regulator, biotin operon repressor / biotin---[acetyl-CoA-carboxylase] ligase: ING2D1G_1195.
* Biotinyl-5'-AMP <=> Holo-[carboxylase]. Biotinyl-5'-AMP + Apo-[carboxylase] <=> AMP + Holo-[carboxylase] (R05145, EC 6.3.4.15). Catalysed by BirA family transcriptional regulator, biotin operon repressor / biotin---[acetyl-CoA-carboxylase] ligase: ING2D1G_1195.
* S-Adenosyl-L-homocysteine <=> S-Inosyl-L-homocysteine. S-Adenosyl-L-homocysteine + H2O <=> S-Inosyl-L-homocysteine + Ammonia (R00193, EC 3.5.4.28). Catalysed by 5-methylthioadenosine/S-adenosylhomocysteine deaminase: mtaD.
* 5-Oxoproline <=> L-Glutamate. ATP + 5-Oxoproline + 2 H2O <=> ADP + Orthophosphate + L-Glutamate (R00251, EC 3.5.2.9). Catalysed by 5-oxoprolinase (ATP-hydrolysing) subunit A: ING2D1G_1328.
* Propanoate <=> Propanoyl phosphate. ATP + Propanoate <=> ADP + Propanoyl phosphate (R01353, EC 2.7.2.1). Catalysed by acetate kinase: ackA.
* D-Tagatose 6-phosphate <=> D-Tagatose 1,6-bisphosphate. D-Tagatose 6-phosphate + ATP <=> D-Tagatose 1,6-bisphosphate + ADP (R03236, EC 2.7.1.11). Catalysed by 6-phosphofructokinase 1: pfkA.
* D-Tagatose 6-phosphate <=> D-Tagatose 1,6-bisphosphate. CTP + D-Tagatose 6-phosphate <=> CDP + D-Tagatose 1,6-bisphosphate (R03237, EC 2.7.1.11). Catalysed by 6-phosphofructokinase 1: pfkA.
* D-Tagatose 6-phosphate <=> D-Tagatose 1,6-bisphosphate. UTP + D-Tagatose 6-phosphate <=> UDP + D-Tagatose 1,6-bisphosphate (R03238, EC 2.7.1.11). Catalysed by 6-phosphofructokinase 1: pfkA.
* D-Tagatose 6-phosphate <=> D-Tagatose 1,6-bisphosphate. ITP + D-Tagatose 6-phosphate <=> IDP + D-Tagatose 1,6-bisphosphate (R03239, EC 2.7.1.11). Catalysed by 6-phosphofructokinase 1: pfkA.
* 4-Aminobutyraldehyde <=> 4-Aminobutanoate. 4-Aminobutyraldehyde + NADP+ + H2O <=> 4-Aminobutanoate + NADPH + H+ (R01986, EC 1.2.1.3). Catalysed by aldehyde dehydrogenase (NAD+): ywdH.
* 4-Aminobutyraldehyde <=> 4-Aminobutanoate. 4-Aminobutyraldehyde + NAD+ + H2O <=> 4-Aminobutanoate + NADH + H+ (R02549, EC 1.2.1.3). Catalysed by aldehyde dehydrogenase (NAD+): ywdH.
* 3'-Phosphoadenylyl sulfate <=> Adenylyl sulfate. 3'-Phosphoadenylyl sulfate + H2O <=> Adenylyl sulfate + Orthophosphate (R00508, EC 3.1.3.7). Catalysed by bifunctional oligoribonuclease and PAP phosphatase NrnA: ING2D1G_0794.
* Parapyruvate <=> Pyruvate. Parapyruvate <=> 2 Pyruvate (R00008, EC 4.1.3.17). Catalysed by 4-hydroxy-4-methyl-2-oxoglutarate aldolase: ING2D1G_0349.
* sn-Glycerol 3-phosphate <=> Glycerone phosphate. sn-Glycerol 3-phosphate + NAD+ <=> Glycerone phosphate + NADH + H+ (R00842, EC 1.1.1.94). Catalysed by glycerol-3-phosphate dehydrogenase (NAD(P)+): gpsA (ING2D1G_0808).
* sn-Glycerol 3-phosphate <=> Glycerone phosphate. sn-Glycerol 3-phosphate + NADP+ <=> Glycerone phosphate + NADPH + H+ (R00844, EC 1.1.1.94). Catalysed by glycerol-3-phosphate dehydrogenase (NAD(P)+): gpsA.
* sn-Glycerol 3-phosphate <=> Glycerol. ATP + Glycerol <=> ADP + sn-Glycerol 3-phosphate (R00847, EC 2.7.1.30). Catalysed by glycerol kinase: glpK (ING2D1G_0549).
* sn-Glycerol 3-phosphate <=> 1-Acyl-sn-glycerol 3-phosphate. Acyl phosphate + sn-Glycerol 3-phosphate <=> 1-Acyl-sn-glycerol 3-phosphate + Orthophosphate (R12241, EC 2.3.1.275). Catalysed by acyl phosphate:glycerol-3-phosphate acyltransferase: ING2D1G_0809.
* 1,2-Diacyl-sn-glycerol <=> Phosphatidate. ATP + 1,2-Diacyl-sn-glycerol <=> ADP + Phosphatidate (R02240, EC 2.7.1.107). Catalysed by diacylglycerol kinase (ATP): ING2D1G_0974; diacylglycerol kinase (ATP): ING2D1G_0519.
* 1,2-Diacyl-sn-glycerol <=> 1,2-Diacyl-3-alpha-D-glucosyl-sn-glycerol. UDP-glucose + 1,2-Diacyl-sn-glycerol <=> UDP + 1,2-Diacyl-3-alpha-D-glucosyl-sn-glycerol (R10850, EC 2.4.1.337). Catalysed by 1,2-diacylglycerol 3-alpha-glucosyltransferase: ING2D1G_0384.
* 1,2-Diacyl-3-alpha-D-glucosyl-sn-glycerol <=> alpha-Kojibiosyldiacylglycerol. UDP-glucose + 1,2-Diacyl-3-alpha-D-glucosyl-sn-glycerol <=> UDP + alpha-Kojibiosyldiacylglycerol (R05164, EC 2.4.1.208). Catalysed by 1,2-diacylglycerol-3-alpha-glucose alpha-1,2-glucosyltransferase: ING2D1G_1442.
* CDP-diacylglycerol <=> Phosphatidylglycerophosphate. CDP-diacylglycerol + sn-Glycerol 3-phosphate <=> CMP + Phosphatidylglycerophosphate (R01801, EC 2.7.8.5). Catalysed by CDP-diacylglycerol---glycerol-3-phosphate 3-phosphatidyltransferase: ING2D1G_0786.
* Cardiolipin <=> Phosphatidylglycerol. 2 Phosphatidylglycerol <=> Cardiolipin + Glycerol (R07390, EC 2.7.8.-). Catalysed by cardiolipin synthase A/B: clsA (ING2D1G_1226).
* D-Glucose 6-phosphate <=> D-Fructose 6-phosphate (R00771, EC 5.3.1.9). Catalysed by glucose-6-phosphate isomerase: pgi.
* Glutathione <=> Cys-Gly. Glutathione + H2O <=> Cys-Gly + L-Glutamate (R00494, EC 3.4.19.13). Catalysed by gamma-glutamyltranspeptidase / glutathione hydrolase: ING2D1G_0067.
* Cys-Gly <=> Glycine + L-Cysteine. Cys-Gly + H2O <=> L-Cysteine + Glycine (R00899, EC 3.4.13.-). Catalysed by dipeptidase D: ING2D1G_0094, ING2D1G_0829.
* Glutathione <=> (5-L-Glutamyl)-L-amino acid. Glutathione + L-Amino acid <=> Cys-Gly + (5-L-Glutamyl)-L-amino acid (R01262, EC 2.3.2.2). Catalysed by gamma-glutamyltranspeptidase / glutathione hydrolase: ING2D1G_0067.
* R-S-Glutathione <=> R-S-Cysteinylglycine. R-S-Glutathione + H2O <=> R-S-Cysteinylglycine + L-Glutamate (R03916, EC 2.3.2.2). Catalysed by gamma-glutamyltranspeptidase / glutathione hydrolase: ING2D1G_0067.
* R-S-Cysteinylglycine <=> S-Substituted L-cysteine. R-S-Cysteinylglycine + H2O <=> S-Substituted L-cysteine + Glycine (R04951, EC 3.4.13.-). Catalysed by dipeptidase D: ING2D1G_0094, ING2D1G_0829.
* Nitroalkane <=> Nitrite. Ethylnitronate + Oxygen + Reduced FMN <=> Acetaldehyde + Nitrite + FMN + H2O (R00025, EC 1.13.12.16). Catalysed by nitronate monooxygenase: ING2D1G_1340.
* 4-Carboxy-4-hydroxy-2-oxoadipate <=> Oxaloacetate. 4-Carboxy-4-hydroxy-2-oxoadipate <=> Oxaloacetate + Pyruvate (R00350, EC 4.1.3.17). Catalysed by 4-hydroxy-4-methyl-2-oxoglutarate aldolase: ING2D1G_0349.
* L-Asparagine <=> L-Aspartate. ATP + L-Aspartate + Ammonia <=> AMP + Diphosphate + L-Asparagine (R00483, EC 6.3.1.1). Catalysed by aspartate--ammonia ligase: asnA (ING2D1G_0892).
* ADP-ribose <=> D-Ribose 5-phosphate. ADP-ribose + H2O <=> AMP + D-Ribose 5-phosphate (R01054, EC 3.6.1.13, 3.6.1.-). Catalysed by ADP-ribose diphosphatase: mutT3 (ING2D1G_0258).
* O-Acetyl-L-homoserine <=> L-Homocysteine. O-Acetyl-L-homoserine + Hydrogen sulfide <=> L-Homocysteine + Acetate (R01287, EC 2.5.1.49). Catalysed by O-acetylhomoserine (thiol)-lyase: ING2D1G_0310.
* 2-Oxosuccinamate <=> Oxaloacetate. 2-Oxosuccinamate + H2O <=> Oxaloacetate + Ammonia (R00348, EC 3.5.1.3). Catalysed by omega-amidase: ING2D1G_0124.
* Deoxycytidine <=> dCMP. dCMP + H2O <=> Deoxycytidine + Orthophosphate (R01664, EC 3.1.3.5). Catalysed by 5'/3'-nucleotidase: surE.
* (R)-S-Lactoylglutathione <=> (R)-Lactate. (R)-S-Lactoylglutathione + H2O <=> Glutathione + (R)-Lactate (R01736, EC 3.1.2.6). Catalysed by hydroxyacylglutathione hydrolase: ING2D1G_0878, ING2D1G_1503.
* O-Acetyl-L-homoserine <=> L-Homoserine. Acetyl-CoA + L-Homoserine <=> CoA + O-Acetyl-L-homoserine (R01776, EC 2.3.1.31). Catalysed by homoserine O-succinyltransferase/O-acetyltransferase: metA.
* O-Acetyl-L-homoserine <=> L-Homocysteine. O-Acetyl-L-homoserine + Thiosulfate + Thioredoxin + H+ <=> L-Homocysteine + Sulfite + Thioredoxin disulfide + Acetate (R02026). Catalysed by O-acetylhomoserine (thiol)-lyase: ING2D1G_0310.
* Imidazole-4-acetaldehyde <=> Imidazole-4-acetate. Imidazole-4-acetaldehyde + NAD+ + H2O <=> Imidazole-4-acetate + NADH + H+ (R04065, EC 1.2.1.3). Catalysed by aldehyde dehydrogenase (NAD+): ywdH.
* Nicotinamide-beta-riboside <=> Nicotinamide. Nicotinamide-beta-riboside + Orthophosphate <=> Nicotinamide + alpha-D-Ribose 1-phosphate (R02294, EC 2.4.2.1). Catalysed by purine-nucleoside phosphorylase: punA.
* Nicotinamide-beta-riboside <=> Nicotinamide D-ribonucleotide. Nicotinamide D-ribonucleotide + H2O <=> Nicotinamide-beta-riboside + Orthophosphate (R02323, EC 3.1.3.5). Catalysed by 5'/3'-nucleotidase: surE.
* Nicotinamide D-ribonucleotide <=> NAD+. ATP + Nicotinamide D-ribonucleotide <=> Diphosphate + NAD+ (R00137, EC 2.7.7.18). Catalysed by nicotinate-nucleotide adenylyltransferase: nadD.
* Deoxycytidine <=> Deoxyuridine. Deoxycytidine + H2O <=> Deoxyuridine + Ammonia (R02485, EC 3.5.4.5). Catalysed by cytidine deaminase: cdd.
* Deoxyuridine <=> dUMP. dUMP + H2O <=> Deoxyuridine + Orthophosphate (R02102, EC 3.1.3.5). Catalysed by 5'/3'-nucleotidase: surE.
* Deoxyuridine <=> Uracil. Deoxyuridine + Orthophosphate <=> Uracil + 2-Deoxy-D-ribose 1-phosphate (R02484, EC 2.4.2.2, 2.4.2.1). Catalysed by pyrimidine-nucleoside phosphorylase: pdp; purine-nucleoside phosphorylase: punA.
* (R)-S-Lactoylglutathione <=> Methylglyoxal. (R)-S-Lactoylglutathione <=> Glutathione + Methylglyoxal (R02530, EC 4.4.1.5). Catalysed by lactoylglutathione lyase: gloA (ING2D1G_1350).
* beta-D-Fructose 6-phosphate <=> alpha-D-Glucose 6-phosphate. alpha-D-Glucose 6-phosphate <=> beta-D-Fructose 6-phosphate (R02740, EC 5.3.1.9). Catalysed by glucose-6-phosphate isomerase: pgi.
* 2-Deoxy-D-ribose 5-phosphate <=> D-Glyceraldehyde 3-phosphate. 2-Deoxy-D-ribose 5-phosphate <=> D-Glyceraldehyde 3-phosphate + Acetaldehyde (R01066, EC 4.1.2.4). Catalysed by deoxyribose-phosphate aldolase: deoC (ING2D1G_0669).
* 3-Oxoacyl-[acyl-carrier protein] <=> (3R)-3-Hydroxyacyl-[acyl-carrier protein]. (3R)-3-Hydroxyacyl-[acyl-carrier protein] + NADP+ <=> 3-Oxoacyl-[acyl-carrier protein] + NADPH + H+ (R02767, EC 1.1.1.100). Catalysed by 3-oxoacyl-[acyl-carrier protein] reductase: ING2D1G_0430, ING2D1G_0567, fabG3, fabG5.
* (3R)-3-Hydroxyacyl-[acyl-carrier protein] <=> trans-2,3-Dehydroacyl-[acyl-carrier protein]. (3R)-3-Hydroxyacyl-[acyl-carrier protein] <=> trans-2,3-Dehydroacyl-[acyl-carrier protein] + H2O (R10208, EC 4.2.1.59). Catalysed by 3-hydroxyacyl-[acyl-carrier-protein] dehydratase: fabZ.
* UDP-N-acetylmuramoyl-L-alanine <=> UDP-N-acetylmuramoyl-L-alanyl-D-glutamate. ATP + UDP-N-acetylmuramoyl-L-alanine + D-Glutamate <=> ADP + Orthophosphate + UDP-N-acetylmuramoyl-L-alanyl-D-glutamate (R02783, EC 6.3.2.9). Catalysed by UDP-N-acetylmuramoylalanine--D-glutamate ligase: murD (ING2D1G_0577).
* UDP-N-acetylmuramoyl-L-alanyl-gamma-D-glutamyl-L-lysine <=> UDPMurNAc(oyl-L-Ala-D-gamma-Glu-L-Lys-D-Ala-D-Ala). ATP + UDP-N-acetylmuramoyl-L-alanyl-gamma-D-glutamyl-L-lysine + D-Alanyl-D-alanine <=> ADP + Orthophosphate + UDPMurNAc(oyl-L-Ala-D-gamma-Glu-L-Lys-D-Ala-D-Ala) (R04573, EC 6.3.2.10). Catalysed by UDP-N-acetylmuramoyl-tripeptide--D-alanyl-D-alanine ligase: ING2D1G_0419.
* UDPMurNAc(oyl-L-Ala-D-gamma-Glu-L-Lys-D-Ala-D-Ala) <=> MurAc(oyl-L-Ala-D-gamma-Glu-L-Lys-D-Ala-D-Ala)-diphospho-undecaprenol. UDPMurNAc(oyl-L-Ala-D-gamma-Glu-L-Lys-D-Ala-D-Ala) + di-trans,poly-cis-Undecaprenyl phosphate <=> UMP + MurAc(oyl-L-Ala-D-gamma-Glu-L-Lys-D-Ala-D-Ala)-diphospho-undecaprenol (R05629, EC 2.7.8.13). Catalysed by phospho-N-acetylmuramoyl-pentapeptide-transferase: mraY.
* MurAc(oyl-L-Ala-D-gamma-Glu-L-Lys-D-Ala-D-Ala)-diphospho-undecaprenol <=> Undecaprenyl-diphospho-N-acetylmuramoyl-(N-acetylglucosamine)-L-alanyl-gamma-D-glutamyl-L-lysyl-D-alanyl-D-alanine. MurAc(oyl-L-Ala-D-gamma-Glu-L-Lys-D-Ala-D-Ala)-diphospho-undecaprenol + UDP-N-acetyl-alpha-D-glucosamine <=> Undecaprenyl-diphospho-N-acetylmuramoyl-(N-acetylglucosamine)-L-alanyl-gamma-D-glutamyl-L-lysyl-D-alanyl-D-alanine + UDP (R05662, EC 2.4.1.227). Catalysed by UDP-N-acetylglucosamine--N-acetylmuramyl-(pentapeptide) pyrophosphoryl-undecaprenol N-acetylglucosamine transferase: murG.
* Pantetheine <=> Pantetheine 4'-phosphate. ATP + Pantetheine <=> ADP + Pantetheine 4'-phosphate (R02971, EC 2.7.1.33). Catalysed by type III pantothenate kinase: coaX1, coaX3.
* Vinylacetyl-CoA <=> Crotonoyl-CoA (R03031, EC 5.3.3.3). Catalysed by 4-hydroxybutyryl-CoA dehydratase / vinylacetyl-CoA-Delta-isomerase: abfD.
* 3-Mercaptolactate <=> Mercaptopyruvate. 3-Mercaptolactate + NAD+ <=> Mercaptopyruvate + NADH + H+ (R03104, EC 1.1.1.27). Catalysed by L-lactate dehydrogenase: ING2D1G_1205.
* UDP-N-acetylmuramoyl-L-alanine <=> UDP-N-acetylmuramate. ATP + UDP-N-acetylmuramate + L-Alanine <=> ADP + Orthophosphate + UDP-N-acetylmuramoyl-L-alanine (R03193, EC 6.3.2.8). Catalysed by UDP-N-acetylmuramate--alanine ligase: murC (ING2D1G_0823).
* 4-Trimethylammoniobutanal <=> 4-Trimethylammoniobutanoate. 4-Trimethylammoniobutanal + NAD+ + H2O <=> 4-Trimethylammoniobutanoate + NADH + H+ (R03283, EC 1.2.1.3). Catalysed by aldehyde dehydrogenase (NAD+): ywdH.
* 2',3'-Cyclic AMP <=> 3'-AMP. 2',3'-Cyclic AMP + H2O <=> 3'-AMP (R03537, EC 3.1.4.16). Catalysed by 2',3'-cyclic-nucleotide 2'-phosphodiesterase / 3'-nucleotidase: ushA (ING2D1G_0229).
* 3'-AMP <=> Adenosine. 3'-AMP + H2O <=> Adenosine + Orthophosphate (R01562, EC 3.1.3.6). Catalysed by 2',3'-cyclic-nucleotide 2'-phosphodiesterase / 3'-nucleotidase: ushA; 5'/3'-nucleotidase: surE.
* 2',3'-Cyclic UMP <=> 3'-UMP. 2',3'-Cyclic UMP + H2O <=> 3'-UMP (R03538, EC 3.1.4.16). Catalysed by 2',3'-cyclic-nucleotide 2'-phosphodiesterase / 3'-nucleotidase: ushA.
* 3'-UMP <=> Uridine. 3'-UMP + H2O <=> Uridine + Orthophosphate (R01877, EC 3.1.3.6). Catalysed by 2',3'-cyclic-nucleotide 2'-phosphodiesterase / 3'-nucleotidase: ushA; 5'/3'-nucleotidase: surE.
* Butanal <=> 1-Butanol. Butanal + NADH + H+ <=> 1-Butanol + NAD+ (R03544, EC 1.1.1.-). Catalysed by butanol dehydrogenase: bdhA (ING2D1G_1131).
* Butanal <=> 1-Butanol. Butanal + NADPH + H+ <=> 1-Butanol + NADP+ (R03545, EC 1.1.1.-). Catalysed by butanol dehydrogenase: bdhA.
* Carbamate <=> Carbamoyl phosphate. ATP + Carbamate <=> ADP + Carbamoyl phosphate (R01395, EC 2.7.2.2). Catalysed by carbamate kinase: arcC.
* D-Allose 6-phosphate <=> D-Allulose 6-phosphate (R09030, EC 5.3.1.6). Catalysed by ribose 5-phosphate isomerase B: ING2D1G_0498.
* L-Selenocysteine <=> L-Alanine + Hydrogen selenide. L-Selenocysteine + Reduced acceptor <=> Hydrogen selenide + L-Alanine + Acceptor (R03599, EC 4.4.1.16). Catalysed by cysteine desulfurase / selenocysteine lyase: ING2D1G_0758.
* Glutaminyl-tRNA <=> L-Glutamyl-tRNA(Gln). Glutaminyl-tRNA + L-Glutamate + Orthophosphate + ADP <=> L-Glutamyl-tRNA(Gln) + L-Glutamine + ATP + H2O (R03905, EC 6.3.5.7). Catalysed by aspartyl-tRNA(Asn)/glutamyl-tRNA(Gln) amidotransferase subunit A: gatA (ING2D1G_1174); aspartyl-tRNA(Asn)/glutamyl-tRNA(Gln) amidotransferase subunit B: gatB (ING2D1G_1173); aspartyl-tRNA(Asn)/glutamyl-tRNA(Gln) amidotransferase subunit C: ING2D1G_1175.
* L-Glutamyl-tRNA(Gln) <=> L-Glutamate. ATP + L-Glutamate + tRNA(Gln) <=> AMP + Diphosphate + L-Glutamyl-tRNA(Gln) (R03651, EC 6.1.1.24). Catalysed by nondiscriminating glutamyl-tRNA synthetase: gltX.
* 2',3'-Cyclic CMP <=> 3'-CMP. 2',3'-Cyclic CMP + H2O <=> 3'-CMP (R03929, EC 3.1.4.16). Catalysed by 2',3'-cyclic-nucleotide 2'-phosphodiesterase / 3'-nucleotidase: ushA.
* 3'-CMP <=> Cytidine. 3'-CMP + H2O <=> Cytidine + Orthophosphate (R02370, EC 3.1.3.6). Catalysed by 2',3'-cyclic-nucleotide 2'-phosphodiesterase / 3'-nucleotidase: ushA; 5'/3'-nucleotidase: surE.
* 2-Hydroxyglutarate <=> 2-Hydroxyglutaryl-CoA. Acetyl-CoA + 2-Hydroxyglutarate <=> Acetate + 2-Hydroxyglutaryl-CoA (R04000, EC 2.8.3.12). Catalysed by glutaconate CoA-transferase, subunit A: gctA (ING2D1G_1424); glutaconate CoA-transferase, subunit B: gctB (ING2D1G_1423).
* 2-Methylbut-2-enoyl-CoA <=> (S)-2-Methylbutanoyl-CoA. (S)-2-Methylbutanoyl-CoA + Acceptor <=> 2-Methylbut-2-enoyl-CoA + Reduced acceptor (R03172, EC 1.3.8.1). Catalysed by butyryl-CoA dehydrogenase: bcd1, bcd5.
* 5-Hydroxyindoleacetaldehyde <=> 5-Hydroxyindoleacetate. 5-Hydroxyindoleacetaldehyde + NAD+ + H2O <=> 5-Hydroxyindoleacetate + H+ + NADH (R04903, EC 1.2.1.3). Catalysed by aldehyde dehydrogenase (NAD+): ywdH.
* L-Selenocystathionine <=> Selenohomocysteine. L-Selenocystathionine + H2O <=> Selenohomocysteine + Ammonia + Pyruvate (R04941, EC 4.4.1.13). Catalysed by cysteine-S-conjugate beta-lyase: ING2D1G_1577.
* L-Selenomethionine <=> Selenomethionyl-tRNA(Met). ATP + L-Selenomethionine + tRNA(Met) <=> AMP + Diphosphate + Selenomethionyl-tRNA(Met) (R04773, EC 6.1.1.10). Catalysed by methionyl-tRNA synthetase: metG (ING2D1G_1151).
* 2',3'-Cyclic GMP <=> Guanosine 3'-phosphate. 2',3'-Cyclic GMP + H2O <=> Guanosine 3'-phosphate (R05135, EC 3.1.4.16). Catalysed by 2',3'-cyclic-nucleotide 2'-phosphodiesterase / 3'-nucleotidase: ushA.
* Guanosine 3'-phosphate <=> Guanosine. Guanosine 3'-phosphate + H2O <=> Guanosine + Orthophosphate (R02148, EC 3.1.3.6). Catalysed by 2',3'-cyclic-nucleotide 2'-phosphodiesterase / 3'-nucleotidase: ushA; 5'/3'-nucleotidase: surE.
* trans-3-Chloroacrylic acid <=> trans-3-Chloroallyl aldehyde. trans-3-Chloroallyl aldehyde + H2O <=> trans-3-Chloroacrylic acid + 2 H+ (R05237, EC 1.2.1.3). Catalysed by aldehyde dehydrogenase (NAD+): ywdH.
* cis-3-Chloroacrylic acid <=> cis-3-Chloroallyl aldehyde. cis-3-Chloroallyl aldehyde + H2O <=> cis-3-Chloroacrylic acid + 2 H+ (R05238, EC 1.2.1.3). Catalysed by aldehyde dehydrogenase (NAD+): ywdH.
* Chloroacetic acid <=> Chloroacetaldehyde. Chloroacetaldehyde + NAD+ + H2O <=> Chloroacetic acid + NADH + H+ (R05286, EC 1.2.1.3). Catalysed by aldehyde dehydrogenase (NAD+): ywdH.
* L-Allothreonine <=> Glycine. L-Allothreonine <=> Glycine + Acetaldehyde (R06171, EC 4.1.2.48). Catalysed by threonine aldolase: ING2D1G_1445.
* (R)-Lipoate <=> Lipoyl-AMP. ATP + (R)-Lipoate <=> Diphosphate + Lipoyl-AMP (R07770, EC 6.3.1.20). Catalysed by lipoate---protein ligase: lplA.
* (S)-2-Aminobutanoate <=> 2-Oxobutanoate. (S)-2-Aminobutanoate + 2-Oxoglutarate <=> 2-Oxobutanoate + L-Glutamate (R10991, EC 2.6.1.42). Catalysed by branched-chain amino acid aminotransferase: ilvE.
* (S)-2-Aminobutanoate <=> gamma-L-Glutamyl-L-2-aminobutyrate. ATP + L-Glutamate + (S)-2-Aminobutanoate <=> ADP + Orthophosphate + gamma-L-Glutamyl-L-2-aminobutyrate (R10993, EC 6.3.2.2). Catalysed by glutamate---cysteine ligase: ING2D1G_0464.
* (R)-Lipoate <=> Enzyme N6-(lipoyl)lysine. ATP + (R)-Lipoate + [Lipoyl-carrier protein]-L-lysine <=> Protein N6-(lipoyl)lysine + AMP + Diphosphate (R11143, EC 6.3.1.20). Catalysed by lipoate---protein ligase: lplA.
* Acyl-[acyl-carrier protein] <=> Acyl phosphate. Acyl-[acyl-carrier protein] + Orthophosphate <=> Acyl phosphate + Acyl-carrier protein (R12240, EC 2.3.1.274). Catalysed by phosphate acyltransferase: plsX (ING2D1G_0908).
* (R)-Lipoate <=> Lipoylprotein. ATP + (R)-Lipoate + Glycine cleavage system H <=> Lipoylprotein + AMP + Diphosphate (R12433, EC 6.3.1.20). Catalysed by lipoate---protein ligase: lplA.
* Dihydrolipoate <=> Dihydrolipoyl-AMP. ATP + Dihydrolipoate <=> Dihydrolipoyl-AMP + Diphosphate (R12434). Catalysed by lipoate---protein ligase: lplA.
* Acyl-[acyl-carrier protein] + Malonyl-[acyl-carrier protein] <=> 3-Oxoacyl-[acyl-carrier protein] + CO2 + Acyl-carrier protein (R02768, EC 2.3.1.179). Catalysed by 3-oxoacyl-[acyl-carrier-protein] synthase II: fabF.

Other genes on the map:
* ING2D1G_0136: hypothetical protein [K02107]
* atpA (ING2D1G_0142): V-ATPase subunit A [K02117; EC 7.1.2.2, 7.2.2.1]
* atpB (ING2D1G_0143): V-ATPase subunit B [K02118]
* ING2D1G_0140: V-type sodium ATP synthase subunit C [K02119]
* atpD (ING2D1G_0144): V-type ATP synthase subunit D [K02120]
* ING2D1G_0139: V-type proton ATPase subunit E [K02121]
* ING2D1G_0141: V-type ATP synthase subunit F [K02122]
* ING2D1G_0137: putative V-type sodium ATPase, I subunit [K02123]
* ING2D1G_0138: V-type sodium ATPase, K subunit [K02124]
* ING2D1G_0472: putative transglycosylase [K04478; EC 2.4.99.28]
* ftsI (ING2D1G_0616): cell division protein FtsI/penicillin-binding protein [K05364]
* ING2D1G_0282: penicillin-binding protein 1A (PBP1a) [K05366; EC 2.4.99.28, 3.4.16.4]
* ING2D1G_0160: putative D-alanyl-D-alanine carboxypeptidase [K07258; EC 3.4.16.4]
* ING2D1G_0575: stage V sporulation protein D [K08384]

Modules complete in this genome:
* Lysine biosynthesis, DAP dehydrogenase pathway, aspartate => lysine (M00526)
* Valine/isoleucine biosynthesis, pyruvate => valine / 2-oxobutanoate => isoleucine (M00019)
* C10-C20 isoprenoid biosynthesis, bacteria (M00364)
* Histidine degradation, histidine => N-formiminoglutamate => glutamate (M00045)
* Glycolysis, core module involving three-carbon compounds (M00002)
* PRPP biosynthesis, ribose-5P => PRPP (M00005)
* Pentose phosphate pathway, non-oxidative phase, fructose-6P => ribose-5P (M00007)
* Proline biosynthesis, glutamate => proline (M00015)
* Threonine biosynthesis, aspartate => homoserine => threonine (M00018)
* Coenzyme A biosynthesis, pantothenate => CoA (M00120)
* Isoleucine biosynthesis, threonine => 2-oxobutanoate => isoleucine (M00570)
* V/A-type ATPase, prokaryotes (M00159)
* Phosphate acetyltransferase-acetate kinase pathway, acetyl-CoA => acetate (M00579)
* Leucine biosynthesis, 2-oxoisovalerate => 2-oxoisocaproate (M00432)
* Fatty acid biosynthesis, initiation (M00082)
* Fatty acid biosynthesis, elongation (M00083)
* Pyruvate oxidation, pyruvate => acetyl-CoA (M00307)
* Arginine biosynthesis, ornithine => arginine (M00844)
* UDP-GlcNAc biosynthesis, prokaryotes, Fru-6P => UDP-GlcNAc (M00909)
* UDP-MurNAc biosynthesis, Fru-6P => UDP-MurNAc (M00995)

Related pathways:
* Glycolysis / Gluconeogenesis; Citrate cycle (TCA cycle); Pentose phosphate pathway; Pentose and glucuronate interconversions; Fructose and mannose metabolism; Galactose metabolism; Fatty acid biosynthesis; Fatty acid degradation; Oxidative phosphorylation; Arginine biosynthesis; Purine metabolism; Pyrimidine metabolism; Alanine, aspartate and glutamate metabolism; Glycine, serine and threonine metabolism; Monobactam biosynthesis; Cysteine and methionine metabolism; Valine, leucine and isoleucine degradation; Valine, leucine and isoleucine biosynthesis; Lysine biosynthesis; Lysine degradation; Arginine and proline metabolism; Carbapenem biosynthesis; Histidine metabolism; Tyrosine metabolism; Phenylalanine metabolism; Benzoate degradation; Tryptophan metabolism; Phenylalanine, tyrosine and tryptophan biosynthesis; Novobiocin biosynthesis; beta-Alanine metabolism; Taurine and hypotaurine metabolism; Selenocompound metabolism; Cyanoamino acid metabolism; D-Amino acid metabolism; Glutathione metabolism; Starch and sucrose metabolism; Amino sugar and nucleotide sugar metabolism; O-Antigen nucleotide sugar biosynthesis; O-Antigen repeat unit biosynthesis; Exopolysaccharide biosynthesis; Peptidoglycan biosynthesis; Teichoic acid biosynthesis; Glycerolipid metabolism; Glycerophospholipid metabolism; Pyruvate metabolism; Chloroalkane and chloroalkene degradation; Glyoxylate and dicarboxylate metabolism; Propanoate metabolism; Styrene degradation; Butanoate metabolism; C5-Branched dibasic acid metabolism; One carbon pool by folate; Methane metabolism; Carbon fixation by Calvin cycle; Other carbon fixation pathways; Thiamine metabolism; Riboflavin metabolism; Vitamin B6 metabolism; Nicotinate and nicotinamide metabolism; Pantothenate and CoA biosynthesis; Biotin metabolism; Lipoic acid metabolism; Folate biosynthesis; Porphyrin metabolism; Terpenoid backbone biosynthesis; Nitrogen metabolism; Sulfur metabolism
